Transport reactions in Homo sapiens (part 18 of 20)
Subsystem of blankName (saracardoso/Metabolic_Models), a genome-scale metabolic model of Homo sapiens. It holds 4195 reactions and 608 genes.

reaction | equation | compartment | EC | gene rule | PMID
MAR12089: Ammonia Er Transport, Diffusion | NH4+ [cytosol] <=> NH4+ [endoplasmic reticulum] | several | - | - | -
MAR12090: Omega Hydroxy Testosterone Transport | 19-hydroxytestosterone [cytosol] <=> 19-hydroxytestosterone [endoplasmic reticulum] | several | - | - | -
MAR12091: UDPgalactose Transport (Nuclear) | UDP-galactose [cytosol] => UDP-galactose [nucleus] | several | - | - | -
MAR12092: UDPgalactose Transport, Endoplasmatic Reticulum | UDP-galactose [cytosol] => UDP-galactose [endoplasmic reticulum] | several | - | - | -
MAR12093: Fatty Acid Intracellular Transport, Mitochondrial | (9Z,12Z,15Z,18Z)-tetracosatetraenoyl-CoA [cytosol] <=> (9Z,12Z,15Z,18Z)-tetracosatetraenoyl-CoA [mitochondria] | several | - | - | -
MAR12094: Fatty Acid Intracellular Transport, Mitochondrial | (6Z,9Z,12Z,15Z,18Z)-tetracosapentaenoyl-CoA [cytosol] <=> (6Z,9Z,12Z,15Z,18Z)-tetracosapentaenoyl-CoA [mitochondria] | several | - | - | -
MAR12095: Fatty Acid Intracellular Transport, Mitochondrial | (9Z,12Z,15Z,18Z,21Z)-tetracosapentaenoyl-CoA [cytosol] <=> (9Z,12Z,15Z,18Z,21Z)-tetracosapentaenoyl-CoA [mitochondria] | several | - | - | -
MAR12098: Phytoceramide Transport, Golgi Apparatus | Phytoceramide [cytosol] => Phytoceramide [Golgi apparatus] | several | - | - | -
MAR12099: Phytoceramide Transport, Endoplasmatic Reticulum | Phytoceramide [cytosol] => Phytoceramide [endoplasmic reticulum] | several | - | - | -
MAR12102: Sphingosine Intracellular Transport | sphingosine [cytosol] <=> sphingosine [nucleus] | several | - | - | -
MAR12103: Sphingosine Intracellular Transport | sphingosine [cytosol] <=> sphingosine [Golgi apparatus] | several | - | - | -
MAR12107: Dihydroceramide Transport, Golgi Apparatus | dihydroceramide pool [cytosol] => dihydroceramide pool [Golgi apparatus] | several | - | - | -
MAR12108: Dihydroceramide Transport, Endoplasmatic Reticulum | dihydroceramide pool [cytosol] => dihydroceramide pool [endoplasmic reticulum] | several | - | - | -
MAR12109: Phytosphingosine Transport, from Golgi to Cytosol (Flippase?) | phytosphingosine [Golgi apparatus] => phytosphingosine [cytosol] | several | - | - | -
MAR12110: Phytosphingosine Transport, from Er to Cytosol (Flippase?) | phytosphingosine [endoplasmic reticulum] => phytosphingosine [cytosol] | several | - | - | -
MAR12113: Transport of 3, 4-Dihydroxyphenylethanol via Passive Diffusion | 3,4-Dihydroxyphenylethanol [extracellular] <=> 3,4-Dihydroxyphenylethanol [cytosol] | several | - | - | -
MAR12115: Galactocerebroside Intracellular Transport | D-galactosyl-N-acylsphingosine [cytosol] <=> D-galactosyl-N-acylsphingosine [endoplasmic reticulum] | several | - | - | -
MAR12116: Galactocerebroside Intracellular Transport | D-galactosyl-N-acylsphingosine [cytosol] <=> D-galactosyl-N-acylsphingosine [nucleus] | several | - | - | -
MAR12117: Ceramide Transport Protei | ceramide pool [cytosol] <=> ceramide pool [nucleus] | several | - | - | -
MAR12118: Transport of Gd1A | GD1a [Golgi apparatus] => GD1a [cytosol] | several | - | - | -
MAR12119: Transport of Gd1A | GD1a [cytosol] => GD1a [nucleus] | several | - | - | -
MAR12120: ADP/ATP Transporter, Golgi | ADP [Golgi apparatus] + ATP [cytosol] => ADP [cytosol] + ATP [Golgi apparatus] | several | - | - | -
MAR12121: Transport of Gd1B | GD1b [cytosol] <=> GD1b [lysosome] | several | - | - | -
MAR12124: Adenosine 3', 5'-Bisphosphate Lysosome Transport | PAP [lysosome] => PAP [cytosol] | several | - | - | -
MAR12169: Glucuronidated bile acid excretion (CA-24G) | ATP [cytosol] + H2O [cytosol] + Cholic acid-24glucuronide, CA-24G [cytosol] => ADP [cytosol] + H+ [cytosol] + Pi [cytosol] + Cholic acid-24glucuronide, CA-24G [extracellular] | several | - | ABCC2 or ABCC3 or ABCG2 | 10529008, 25210150
MAR12170: Glucuronidated Compound Transport (CA-24G) | Cholic acid-24glucuronide, CA-24G [cytosol] <=> Cholic acid-24glucuronide, CA-24G [endoplasmic reticulum] | several | - | - | -
MAR12176: Glucuronidated bile acid excretion (CDCA-24G) | ATP [cytosol] + H2O [cytosol] + Chenodeoxycholic acid-24glucuronide, CDCA-24G [cytosol] => ADP [cytosol] + H+ [cytosol] + Pi [cytosol] + Chenodeoxycholic acid-24glucuronide, CDCA-24G [extracellular] | several | - | ABCC2 or ABCB11 or ABCC3 or ABCG2 | 10529008, 25210150
MAR12177: Glucuronidated Compound Transport (CDCA-24G) | Chenodeoxycholic acid-24glucuronide, CDCA-24G [cytosol] <=> Chenodeoxycholic acid-24glucuronide, CDCA-24G [endoplasmic reticulum] | several | - | - | -
MAR12180: Glucuronidated bile acid excretion (CDCA-3G) | ATP [cytosol] + H2O [cytosol] + Chenodeoxycholic acid-3glucuronide, CDCA-3G [cytosol] => ADP [cytosol] + H+ [cytosol] + Pi [cytosol] + Chenodeoxycholic acid-3glucuronide, CDCA-3G [extracellular] | several | - | ABCC2 or ABCB11 or ABCC3 or ABCG2 | 10529008, 25210150
MAR12181: Glucuronidated Compound Transport (CDCA-3G) | Chenodeoxycholic acid-3glucuronide, CDCA-3G [cytosol] <=> Chenodeoxycholic acid-3glucuronide, CDCA-3G [endoplasmic reticulum] | several | - | - | -
MAR12189: Glucuronidated bile acid excretion (DCA-24g) | ATP [cytosol] + H2O [cytosol] + Deoxycholic acid-24glucuronide, CDA-24G [cytosol] => ADP [cytosol] + H+ [cytosol] + Pi [cytosol] + Deoxycholic acid-24glucuronide, CDA-24G [extracellular] | several | - | ABCC2 or ABCB11 or ABCC3 or ABCG2 | 10529008, 25210150
MAR12190: Glucuronidated Compound Transport (DCA-24g) | Deoxycholic acid-24glucuronide, CDA-24G [cytosol] <=> Deoxycholic acid-24glucuronide, CDA-24G [endoplasmic reticulum] | several | - | - | -
MAR12193: Glucuronidated bile acid excretion (DCA-3G) | ATP [cytosol] + H2O [cytosol] + Deoxycholic acid-3glucuronide, CDA-3G [cytosol] => ADP [cytosol] + H+ [cytosol] + Pi [cytosol] + Deoxycholic acid-3glucuronide, CDA-3G [extracellular] | several | - | ABCC2 or ABCB11 or ABCC3 or ABCG2 | 10529008, 25210150
MAR12194: Glucuronidated Compound Transport (DCA-3G) | Deoxycholic acid-3glucuronide, CDA-3G [cytosol] <=> Deoxycholic acid-3glucuronide, CDA-3G [endoplasmic reticulum] | several | - | - | -
MAR12248: Glucuronidated bile acid excretion (HCA-24G) | ATP [cytosol] + H2O [cytosol] + Hyocholic acid-24glucuronide, HCA-24G [cytosol] => ADP [cytosol] + H+ [cytosol] + Pi [cytosol] + Hyocholic acid-24glucuronide, HCA-24G [extracellular] | several | - | ABCC2 or ABCB11 or ABCC3 or ABCG2 | 10529008, 25210150
MAR12249: Glucuronidated Compound Transport (HCA-24G) | Hyocholic acid-24glucuronide, HCA-24G [cytosol] <=> Hyocholic acid-24glucuronide, HCA-24G [endoplasmic reticulum] | several | - | - | -
MAR12252: Glucuronidated bile acid excretion (HCA-6G) | ATP [cytosol] + H2O [cytosol] + Hyocholic acid-6glucuronide, HCA-6G [cytosol] => ADP [cytosol] + H+ [cytosol] + Pi [cytosol] + Hyocholic acid-6glucuronide, HCA-6G [extracellular] | several | - | ABCC2 or ABCB11 or ABCC3 or ABCG2 | 10529008, 25210150
MAR12253: Glucuronidated Compound Transport (HCA-6G) | Hyocholic acid-6glucuronide, HCA-6G [cytosol] <=> Hyocholic acid-6glucuronide, HCA-6G [endoplasmic reticulum] | several | - | - | -
MAR12256: Glucuronidated bile acid excretion (HDCA-24G) | ATP [cytosol] + H2O [cytosol] + Hyodeoxycholic acid-24glucuronide, HDCA-24G [cytosol] => ADP [cytosol] + H+ [cytosol] + Pi [cytosol] + Hyodeoxycholic acid-24glucuronide, HDCA-24G [extracellular] | several | - | ABCC2 or ABCB11 or ABCC3 or ABCG2 | 10529008, 25210150
MAR12257: Glucuronidated Compound Transport (HDCA-24G) | Hyodeoxycholic acid-24glucuronide, HDCA-24G [cytosol] <=> Hyodeoxycholic acid-24glucuronide, HDCA-24G [endoplasmic reticulum] | several | - | - | -
MAR12260: Glucuronidated bile acid excretion (HDCA-6G) | ATP [cytosol] + H2O [cytosol] + Hyodeoxycholic acid-6glucuronide, HDCA-6G [cytosol] => ADP [cytosol] + H+ [cytosol] + Pi [cytosol] + Hyodeoxycholic acid-6glucuronide, HDCA-6G [extracellular] | several | - | ABCC2 or ABCB11 or ABCC3 or ABCG2 | 10529008, 25210150
MAR12261: Glucuronidated Compound Transport (HDCA-6G) | Hyodeoxycholic acid-6glucuronide, HDCA-6G [cytosol] <=> Hyodeoxycholic acid-6glucuronide, HDCA-6G [endoplasmic reticulum] | several | - | - | -
MAR12274: Glucuronidated bile acid excretion (LCA-24G) | ATP [cytosol] + H2O [cytosol] + Lithocholic acid-24glucuronide, CDCA-24G [cytosol] => ADP [cytosol] + H+ [cytosol] + Pi [cytosol] + Lithocholic acid-24glucuronide, CDCA-24G [extracellular] | several | - | ABCC2 or ABCB11 or ABCC3 or ABCG2 | 10529008, 25210150
MAR12275: Glucuronidated Compound Transport (LCA-24G) | Lithocholic acid-24glucuronide, CDCA-24G [cytosol] <=> Lithocholic acid-24glucuronide, CDCA-24G [endoplasmic reticulum] | several | - | - | -
MAR12278: Glucuronidated bile acid excretion (LCA-3G) | ATP [cytosol] + H2O [cytosol] + Lithocholic acid-3glucuronide, CDCA-3G [cytosol] => ADP [cytosol] + H+ [cytosol] + Pi [cytosol] + Lithocholic acid-3glucuronide, CDCA-3G [extracellular] | several | - | ABCC2 or ABCB11 or ABCC3 or ABCG2 | 10529008, 25210150
MAR12279: Glucuronidated Compound Transport (LCA-3G) | Lithocholic acid-3glucuronide, CDCA-3G [cytosol] <=> Lithocholic acid-3glucuronide, CDCA-3G [endoplasmic reticulum] | several | - | - | -
MAR12283: Bile salt transport (hyodeoxycholic acid) | hyodeoxycholate [cytosol] <=> hyodeoxycholate [endoplasmic reticulum] | several | - | - | 15975683
MAR13029: 1A25HVITD2tm | 1-alpha,25-dihydroxyvitamin D2 [mitochondria] <=> 1-alpha,25-dihydroxyvitamin D2 [cytosol] | several | - | - | -
MAR13028: 1A25HVITD2t | 1-alpha,25-dihydroxyvitamin D2 [cytosol] <=> 1-alpha,25-dihydroxyvitamin D2 [extracellular] | several | - | - | -
MAR13076: GLACtm | D-glucurono-6,3-lactone [cytosol] <=> D-glucurono-6,3-lactone [mitochondria] | several | - | - | -
MAR13079: PIt2mi | H+ [inner mitochondria] + Pi [inner mitochondria] => H+ [mitochondria] + Pi [mitochondria] | several | - | SLC25A3 | -
MAR13080: Htmi | H+ [inner mitochondria] => H+ [mitochondria] | several | - | SLC25A14 or UCP1 or SLC25A27 or UCP3 or UCP2 | -
MAR10023 | biomass [cytosol] => biomass [extracellular] | several | - | - | -
MAR10040: acyl-CoA pool transport (Cytosol to Peroxisome) | acyl-CoA pool [cytosol] <=> acyl-CoA pool [peroxisome] | several | - | - | -
MAR10042: TAG-chylomicron pool transport (Cytosol to Extracellular) | TAG-chylomicron pool [cytosol] => TAG-chylomicron pool [extracellular] | several | - | - | -
MAR10043: TAG-chylomicron pool transport (Cytosol to Lysosome) | TAG-chylomicron pool [cytosol] <=> TAG-chylomicron pool [lysosome] | several | - | - | -
MAR10044: 1,2-diacylglycerol-LD-PC pool transport(Cytosol to Golgi apparatus) | 1,2-diacylglycerol-LD-PC pool [cytosol] <=> 1,2-diacylglycerol-LD-PC pool [Golgi apparatus] | several | - | - | -
MAR10045: 1,2-diacylglycerol-LD-PC pool transport(Cytosol to Nucleus) | 1,2-diacylglycerol-LD-PC pool [cytosol] <=> 1,2-diacylglycerol-LD-PC pool [nucleus] | several | - | - | -
MAR10046: 1,2-diacylglycerol-LD-PC pool transport(Cytosol to Extracellular) | 1,2-diacylglycerol-LD-PC pool [cytosol] => 1,2-diacylglycerol-LD-PC pool [extracellular] | several | - | - | -
MAR10048: 1,2-diacylglycerol-LD-PI pool transport(Cytosol to Extracellular) | 1,2-diacylglycerol-LD-PI pool [cytosol] <=> 1,2-diacylglycerol-LD-PI pool [nucleus] | several | - | - | -
MAR10049: CDP-diacylglycerol-CL pool transport(Cytosol to Mitochondria) | CDP-diacylglycerol-CL pool [cytosol] <=> CDP-diacylglycerol-CL pool [mitochondria] | several | - | - | -
MAR10050: fatty acid-chylomicron pool transport(Cytosol to Extracellular) | fatty acid-chylomicron pool [cytosol] => fatty acid-chylomicron pool [extracellular] | several | - | - | -
MAR10051: fatty acid-VLDL pool transport(Cytosol to Extracellular) | fatty acid-VLDL pool [cytosol] => fatty acid-VLDL pool [extracellular] | several | - | - | -
MAR10053: phosphatidate-LD-PI pool transport(Cytosol to Mitochondria) | phosphatidate-LD-PI pool [cytosol] <=> phosphatidate-LD-PI pool [mitochondria] | several | - | - | -
MAR10054: phosphatidate-LD-PI pool transport(Cytosol to Endoplasmic reticulum) | phosphatidate-LD-PI pool [cytosol] <=> phosphatidate-LD-PI pool [endoplasmic reticulum] | several | - | - | -
MAR10055: phosphatidate-LD-PI pool transport (Cytosol to Golgi apparatus) | phosphatidate-LD-PI pool [cytosol] <=> phosphatidate-LD-PI pool [Golgi apparatus] | several | - | - | -
MAR10056: phosphatidate-LD-PS pool transport (Cytosol to Endoplasmic reticulum) | phosphatidate-LD-PS pool [cytosol] <=> phosphatidate-LD-PS pool [endoplasmic reticulum] | several | - | - | -
MAR10057: phosphatidate-LD-PS pool transport (Cytosol to Golgi apparatus) | phosphatidate-LD-PS pool [cytosol] <=> phosphatidate-LD-PS pool [Golgi apparatus] | several | - | - | -
MAR10058: protein transport (Cytosol to Endoplasmic reticulum) | [protein] [cytosol] <=> [protein] [endoplasmic reticulum] | several | - | - | -
MAR10059: N-formyl-L-glutamate transport (Cytosol to Extracellular) | N-formyl-L-glutamate [cytosol] => N-formyl-L-glutamate [extracellular] | several | - | - | -
MAR10073 | ATP [cytosol] + H2O [cytosol] + alpha-muricholic acid [cytosol] => ADP [cytosol] + H+ [cytosol] + Pi [cytosol] + alpha-muricholic acid [extracellular] | several | - | ABCB11 or ABCC3 | 2018466, 6861760
MAR10075 | ATP [cytosol] + H2O [cytosol] + beta-muricholic acid [cytosol] => ADP [cytosol] + H+ [cytosol] + Pi [cytosol] + beta-muricholic acid [extracellular] | several | - | ABCB11 or ABCC3 | 2018466, 6861760
MAR10079 | ATP [cytosol] + H2O [cytosol] + tauro-alpha-muricholic acid [cytosol] => ADP [cytosol] + H+ [cytosol] + Pi [cytosol] + tauro-alpha-muricholic acid [extracellular] | several | - | ABCB11 or ABCC3 | 17404808, 19498215
MAR10100 | ATP [cytosol] + H2O [cytosol] + taurodehydrocholic acid [cytosol] => ADP [cytosol] + H+ [cytosol] + Pi [cytosol] + taurodehydrocholic acid [extracellular] | several | - | ABCB11 or ABCC3 | 17404808, 19498215
MAR10101 | ATP [cytosol] + H2O [cytosol] + taurohyocholic acid [cytosol] => ADP [cytosol] + H+ [cytosol] + Pi [cytosol] + taurohyocholic acid [extracellular] | several | - | ABCB11 or ABCC3 | 17404808, 19498215
MAR10102 | ATP [cytosol] + H2O [cytosol] + glycohyocholic acid [cytosol] => ADP [cytosol] + H+ [cytosol] + Pi [cytosol] + glycohyocholic acid [extracellular] | several | - | ABCB11 or ABCC3 | 17404808, 19498215
MAR10104 | ATP [cytosol] + H2O [cytosol] + murideoxycholic acid [cytosol] => ADP [cytosol] + H+ [cytosol] + Pi [cytosol] + murideoxycholic acid [extracellular] | several | - | ABCB11 or ABCC3 | 17404808, 19498215
MAR10109 | ATP [cytosol] + H2O [cytosol] + glycodehydrocholic acid [cytosol] => ADP [cytosol] + H+ [cytosol] + Pi [cytosol] + glycodehydrocholic acid [extracellular] | several | - | ABCB11 or ABCC3 | 17404808, 19498215
MAR10115 | ATP [cytosol] + H2O [cytosol] + tauro-beta-muricholic acid [cytosol] => ADP [cytosol] + H+ [cytosol] + Pi [cytosol] + tauro-beta-muricholic acid [extracellular] | several | - | ABCB11 or ABCC3 | 17404808, 19498215
MAR10117 | ATP [cytosol] + H2O [cytosol] + tauro-omega-muricholic acid [cytosol] => ADP [cytosol] + H+ [cytosol] + Pi [cytosol] + tauro-omega-muricholic acid [extracellular] | several | - | ABCB11 or ABCC3 | 17404808, 19498215
MAR10126 | ATP [cytosol] + H2O [cytosol] + glycohyodeoxycholic acid [cytosol] => ADP [cytosol] + H+ [cytosol] + Pi [cytosol] + glycohyodeoxycholic acid [extracellular] | several | - | ABCB11 or ABCC3 | 17404808, 19498215
MAR00025 | activation-ppara [nucleus] => activation-ppara [cytosol] | several | - | ME1 or TRIB3 or SULT2A1 or HMGCS1 or G0S2 or SLC27A1 or GLIPR1 or RGL1 or TNFRSF21 or TIAM2 or PLIN2 or NPAS2 or TXNRD1 | 12505311, 14999402, 19710929, 17604218, 16476485, 18288277, 16503871, 10529898, 11330046
MAR00026 | activation-ppara [cytosol] => activation-ppara [endoplasmic reticulum] | several | - | FDFT1 or HMGCR or CYP1A1 or FADS1 or CYP7A1 or CYP4A11 or UGT1A9 | 12505311, 14999402, 19710929, 17604218, 16476485, 18288277, 16503871, 10529898, 11330046
MAR00027 | activation-ppara [cytosol] => activation-ppara [mitochondria] | several | - | ALAS1 or CPT1A or ACADM or HMGCS2 or ACSL1 or CPT2 | 12505311, 14999402, 19710929, 17604218, 16476485, 18288277, 16503871, 10529898, 11330046
MAR00028 | activation-ppara [cytosol] => activation-ppara [peroxisome] | several | - | ACOX1 or PEX11A | 12505311, 14999402, 19710929, 17604218, 16476485, 18288277, 16503871, 10529898, 11330046
MAR00029 | activation-ppara [cytosol] => activation-ppara [extracellular] | several | - | ABCB4 or APOA5 or APOA1 or CCN2 or CD36 or AGT or APOA2 or ABCA1 or ANGPTL4 | 12505311, 14999402, 19710929, 17604218, 16476485, 18288277, 16503871, 10529898, 11330046
MAR00030 | activation-ppara [cytosol] => activation-ppara [nucleus] | several | - | PDK4 or ABCB4 or FAS or SREBF1 or SCD or PLTP or SULT2A1 or CBX1 or CPT1A or APOA5 or EHHADH or ACADM or APOA1 or SLC27A1 or HMGCS2 or FADS2 or CD36 or MTTP or PLIN2 or FADS1 or ACSL1 or UGT2B4 or CPT2 or APOA2 or ACOX1 or FABP1 or ABCA1 or PLIN1 or PEX11A or SLC27A4 or GPD1 or ANGPTL4 or FASN or LPL or CIDEA or PNPLA2 or DGAT1 or PDIA2 or CYP4A11 or ACACA | 12505311, 14999402, 19710929, 17604218, 16476485, 18288277, 16503871, 10529898, 11330046
MAR09580 | Ca2+ [cytosol] + 4 Li+ [extracellular] => Ca2+ [extracellular] + 4 Li+ [cytosol] | several | - | SLC8B1 | -
MAR01529: Na+/Ca2+-NH4+ Antiport | Ca2+ [extracellular] + 4 Na+ [cytosol] + NH4+ [extracellular] <=> Ca2+ [cytosol] + 4 Na+ [extracellular] + NH4+ [cytosol] | several | - | SLC24A1 or SLC24A2 | 10484410, 10662833, 11294880, 12379639, 14770312, 9478004
MAR07629 | ATP [cytosol] + 2 Ca2+ [cytosol] + H2O [cytosol] => ADP [cytosol] + 2 Ca2+ [extracellular] + H+ [cytosol] + Pi [cytosol] | several | 3.6.3.8 | ATP2C1 or ATP2B4 or ATP2C2 or ATP2B3 or ATP2B1 or ATP2A3 or ATP2B2 or ATP2A2 or ATP2A1 | -
MAR10371: Transport of Homocarnosine | Ca2+ [cytosol] + H+ [extracellular] + homocarnosine [cytosol] <=> Ca2+ [extracellular] + H+ [cytosol] + homocarnosine [extracellular] | several | - | - | 24514908
MAR11311: Calcium (Ca+2) Transport via Diffusion (Extracellular to Cytosol) | Ca2+ [extracellular] <=> Ca2+ [cytosol] | several | - | - | 21749716
MAR07630 | Ca2+ [cytosol] + 3 Na+ [extracellular] => Ca2+ [extracellular] + 3 Na+ [cytosol] | several | - | SLC8A3 or SLC8A2 or SLC8A1 | -
MAR07631 | Ca2+ [cytosol] + K+ [cytosol] + 4 Na+ [extracellular] => Ca2+ [extracellular] + K+ [extracellular] + 4 Na+ [cytosol] | several | - | SLC24A1 or SLC24A4 or SLC24A2 or SLC24A3 or SLC24A5 | -
MAR07632 | Ca2+ [cytosol] + 4 Na+ [extracellular] + NH3 [cytosol] => Ca2+ [extracellular] + 4 Na+ [cytosol] + NH3 [extracellular] | several | - | SLC24A1 or SLC24A2 | -
MAR00119: Ca ATPase | ATP [cytosol] + Ca2+ [cytosol] + H2O [cytosol] => ADP [cytosol] + Ca2+ [extracellular] + H+ [extracellular] + Pi [cytosol] | several | 3.6.3.6 | ATP2B4 or ATP2B3 or ATP2B1 or ATP2B2 | 7876199, 8396145
MAR09581 | guanidine [cytosol] <=> guanidine [extracellular] | several | - | SLC22A3 or SLC22A1 | -
MAR09582 | guanidine [extracellular] + H+ [extracellular] => guanidine [cytosol] + H+ [cytosol] | several | - | SLC47A1 or SLC47A2 | -
MAR09583 | metformin [cytosol] <=> metformin [extracellular] | several | - | SLC22A2 or SLC22A1 | -
MAR09584 | H+ [extracellular] + metformin [extracellular] => H+ [cytosol] + metformin [cytosol] | several | - | SLC47A1 or SLC47A2 | -
MAR00018 | cholesterol [cytosol] <=> cholesterol [extracellular] | several | - | NPC1L1 | -
MAR00019 | cholesterol-ester pool [extracellular] => cholesterol-ester pool [lysosome] | several | - | SCARB1 | -
MAR03597 | cholesterol-ester pool [lysosome] => cholesterol-ester pool [endoplasmic reticulum] | several | - | - | -
MAR00020 | cholesterol-ester pool [cytosol] <=> cholesterol-ester pool [endoplasmic reticulum] | several | - | - | -
MAR00444 | glycerol [cytosol] <=> glycerol [extracellular] | several | - | AQP7 or AQP3 or AQP7B | 9124577
MAR09890: Water And Glycerol Transport by Aqp | glycerol [extracellular] + H2O [extracellular] <=> glycerol [cytosol] + H2O [cytosol] | several | - | AQP9 or AQP10 or AQP7 or AQP3 | -
MAR00446 | glycerol [cytosol] <=> glycerol [mitochondria] | several | - | - | 9124577
MAR00469 | ATP [cytosol] + H2O [cytosol] + PE-LD pool [cytosol] => ADP [cytosol] + H+ [cytosol] + PE-LD pool [extracellular] + Pi [cytosol] | several | - | - | 12663868, 16622704, 17404808
MAR01594: Phosphatidylethanolamine Flippase | ATP [cytosol] + H2O [cytosol] + PE-LD pool [extracellular] => ADP [cytosol] + H+ [cytosol] + PE-LD pool [cytosol] + Pi [cytosol] | several | 3.6.3.1 | ABCB4 or ATP8A1 or ATP10A | 10198212, 10856717, 11353404
MAR08528 | PE-LD pool [cytosol] <=> PE-LD pool [mitochondria] | several | - | - | -
MAR08527 | PE-LD pool [cytosol] <=> PE-LD pool [Golgi apparatus] | several | - | - | -
MAR01596: Phosphatidylethanolamine Flippase | ATP [cytosol] + H2O [cytosol] + PE-LD pool [cytosol] => ADP [cytosol] + H+ [cytosol] + PE-LD pool [mitochondria] + Pi [cytosol] | several | 3.6.3.1 | ATP8A1 or ATP10A | 10198212, 10856717, 11353404
MAR01601: Phosphatidylethanolamine Transport | PE-LD pool [extracellular] <=> PE-LD pool [cytosol] | several | 2.3.1.12 | - | 11591435, 12814641, 15599942, 1679347, 7487879, 8188243
MAR01086 | leukotriene E4 [cytosol] <=> leukotriene E4 [extracellular] | several | - | SLC22A10 | 12883891, 12856180, 11023036, 1554704, 18021224, 4553030, 793184, 8725559, 8781017, 12739169
MAR01910 | ATP [endoplasmic reticulum] + cholesterol [endoplasmic reticulum] + H2O [endoplasmic reticulum] => ADP [endoplasmic reticulum] + cholesterol [cytosol] + H+ [endoplasmic reticulum] + Pi [endoplasmic reticulum] | several | - | - | 15209530
MAR01911 | ATP [cytosol] + cholesterol [cytosol] + H2O [cytosol] => ADP [cytosol] + cholesterol [extracellular] + H+ [cytosol] + Pi [cytosol] | several | - | (ABCG5 and ABCG8) or ABCA1 or ABCG1 | 12663868, 16622704, 17404808
MAR01919 | cholesterol + PAPS => cholesterol-sulfate + H+ + PAP | cytosol | 2.8.2.2 | SULT2B1 or SULT1A3 | -
MAR07949 | cholesterol-sulfate [cytosol] <=> cholesterol-sulfate [endoplasmic reticulum] | several | - | - | -
MAR11888: Transport of Cholesterol Sulfate, Extracellular Space, within Lipoproteins | cholesterol-sulfate [cytosol] => cholesterol-sulfate [extracellular] | several | - | - | 10998465
MAR01915 | cholesterol [cytosol] <=> cholesterol [mitochondria] | several | - | - | -
MAR05046 | cholesterol [lysosome] <=> cholesterol [mitochondria] | several | - | STARD3 | -
MAR00123: Cholesterol Intracellular Transport | cholesterol [endoplasmic reticulum] <=> cholesterol [mitochondria] | several | - | - | 12370263, 12770731
MAR01917 | cholesterol [cytosol] <=> cholesterol [lysosome] | several | - | HDLBP or NPC1 | -
MAR05045 | cholesterol [lysosome] <=> cholesterol [endoplasmic reticulum] | several | - | - | -
MAR01530 | cholesterol [cytosol] <=> cholesterol [endoplasmic reticulum] | several | - | - | -
MAR02221: ATP-Binding Cassette (ABC) Tcdb:3.A.1.204.5 | ATP [endoplasmic reticulum] + cholesterol [endoplasmic reticulum] + H2O [endoplasmic reticulum] => ADP [endoplasmic reticulum] + cholesterol [extracellular] + H+ [endoplasmic reticulum] + Pi [endoplasmic reticulum] | several | - | ABCG5 and ABCG8 | 15209530
MAR01916 | cholesterol [cytosol] <=> cholesterol [Golgi apparatus] | several | - | HDLBP or NPC1 | -
MAR08661 | ATP [cytosol] + cholesterol [Golgi apparatus] + H2O [cytosol] => ADP [cytosol] + cholesterol [cytosol] + H+ [cytosol] + Pi [cytosol] | several | - | ABCA1 | -
MAR04321 | fructose [cytosol] <=> fructose [extracellular] | several | - | SLC2A9 or SLC2A11 or SLC2A8 or SLC2A5 or SLC2A2 or SLC2A7 | 12750891
MAR08872 | fructose [extracellular] + Na+ [extracellular] => fructose [cytosol] + Na+ [cytosol] | several | - | SLC5A9 | -
MAR04861 | inositol [cytosol] <=> inositol [extracellular] | several | - | SLC2A13 | 10785372, 1313850, 1992775, 3085711, 7822436, 8240303
MAR08911 | inositol [extracellular] + Na+ [extracellular] => inositol [cytosol] + Na+ [cytosol] | several | - | SLC5A3 | -
MAR04860 | inositol [cytosol] => inositol [endoplasmic reticulum] | several | - | - | 10785372, 1313850, 1992775, 3085711, 7822436, 8240303
MAR08912 | inositol [extracellular] + 2 Na+ [extracellular] => inositol [cytosol] + 2 Na+ [cytosol] | several | - | SLC5A11 or SLC5A3 | -
MAR09611 | H+ [extracellular] + inositol [extracellular] => H+ [cytosol] + inositol [cytosol] | several | - | SLC2A13 | -
MAR04958 | ribose [cytosol] <=> ribose [extracellular] | several | - | - | 15234337
MAR01707: Ribose Transport in via Proton Symporter | H+ [extracellular] + ribose [extracellular] => H+ [cytosol] + ribose [cytosol] | several | - | - | 15234337
MAR04983 | Na+ [extracellular] + thymidine [extracellular] => Na+ [cytosol] + thymidine [cytosol] | several | - | SLC28A1 | 12856181, 10772724
MAR05034 | thymidine [cytosol] <=> thymidine [extracellular] | several | - | SLC29A1 or SLC29A2 | 12838422, 12006583, 14747464, 16595656, 17187757, 17279066, 7479738
MAR06356 | 2 Na+ [extracellular] + thymidine [extracellular] => 2 Na+ [cytosol] + thymidine [cytosol] | several | - | SLC28A3 | 12856181
MAR05033 | thymidine [cytosol] <=> thymidine [mitochondria] | several | - | SLC29A1 | 12838422, 12006583, 14747464, 16595656, 17187757, 17279066, 7479738
MAR07726 | thymidine [cytosol] <=> thymidine [lysosome] | several | - | SLC29A3 | -
MAR11417: Thymidine Transport in via Proton Symport Reversible | H+ [extracellular] + thymidine [extracellular] <=> H+ [cytosol] + thymidine [cytosol] | several | - | SLC28A3 | -
MAR04989 | nicotinate [cytosol] <=> nicotinate [extracellular] | several | - | - | 17928533
MAR07154: Transport of Nicotinate | H+ [extracellular] + nicotinate [extracellular] => H+ [cytosol] + nicotinate [cytosol] | several | - | SLC22A13 | 18411268, 15728713
MAR09896: Nicotinate Transport by Smct1 | Na+ [extracellular] + nicotinate [extracellular] <=> Na+ [cytosol] + nicotinate [cytosol] | several | - | SLC5A8 | -
MAR04992 | creatine [cytosol] <=> creatine [extracellular] | several | - | SLC6A8 | 11165387, 12110547, 12145274, 15918910, 3896131, 9386672
MAR08429 | creatine [extracellular] + 2 Na+ [extracellular] => creatine [cytosol] + 2 Na+ [cytosol] | several | - | SLC6A8 | -
MAR08428 | creatine [cytosol] => creatine [mitochondria] | several | - | - | -
MAR04999 | histamine [cytosol] <=> histamine [extracellular] | several | - | SLC22A2 or SLC22A3 or SLC22A1 | 12883891
MAR11777: S-Adenosyl-L-Methionine:Histamine N-Tele-Methyltransferase, Extracellular | histamine + SAM => H+ + SAH + N-methylhistamine | extracellular | - | HNMT | 12358773
MAR05003 | cytidine [cytosol] <=> cytidine [extracellular] | several | - | SLC29A1 or SLC29A2 | 12838422, 12006583, 14747464, 16595656, 17187757, 17279066, 7479738
MAR05038 | cytidine [extracellular] + Na+ [extracellular] => cytidine [cytosol] + Na+ [cytosol] | several | - | SLC28A1 | 12856181, 10772724
MAR07723 | cytidine [cytosol] <=> cytidine [mitochondria] | several | - | SLC29A1 | -
MAR08447 | cytidine [cytosol] <=> cytidine [nucleus] | several | - | - | -
MAR07722 | cytidine [cytosol] <=> cytidine [lysosome] | several | - | SLC29A3 | -
MAR11397: Cytidine Transport in via Proton Symport, Reversible | cytidine [extracellular] + H+ [extracellular] <=> cytidine [cytosol] + H+ [cytosol] | several | - | SLC28A3 | -
MAR06361 | cytidine [extracellular] + 2 Na+ [extracellular] => cytidine [cytosol] + 2 Na+ [cytosol] | several | - | SLC28A3 | 12856181
MAR05008 | deoxyuridine [cytosol] <=> deoxyuridine [extracellular] | several | - | SLC29A1 or SLC29A2 | 12838422, 12006583, 14747464, 16595656, 17187757, 17279066, 7479738
MAR06352 | deoxyuridine [extracellular] + Na+ [extracellular] => deoxyuridine [cytosol] + Na+ [cytosol] | several | - | SLC28A2 or SLC28A1 or SLC28A3 | 12856181, 10772724
MAR08868 | deoxyuridine [cytosol] <=> deoxyuridine [nucleus] | several | - | - | -
MAR06362 | deoxyuridine [extracellular] + 2 Na+ [extracellular] => deoxyuridine [cytosol] + 2 Na+ [cytosol] | several | - | SLC28A3 | 12856181
MAR05013 | spermine [cytosol] <=> spermine [extracellular] | several | - | SLC22A1 | 1526979
MAR11317: Spermine Transport via Proton Antiport | H+ [cytosol] + spermine [extracellular] <=> H+ [extracellular] + spermine [cytosol] | several | - | - | 21749716
MAR06928 | spermine [cytosol] <=> spermine [peroxisome] | several | - | - | -
MAR05021 | ascorbate [extracellular] + Na+ [extracellular] => ascorbate [cytosol] + Na+ [cytosol] | several | - | SLC23A2 or SLC23A1 | 14977409
MAR08618 | ascorbate [cytosol] <=> ascorbate [extracellular] | several | - | - | -
MAR06275 | ascorbate [extracellular] + 2 Na+ [extracellular] => ascorbate [cytosol] + 2 Na+ [cytosol] | several | - | SLC23A2 or SLC23A1 | 12845532
MAR06864: Transport of L-Ascorbate by Svct1 Or Svct2 Transporter | ascorbate [extracellular] + ATP [cytosol] + H2O [cytosol] + 2 Na+ [extracellular] => ADP [cytosol] + ascorbate [cytosol] + H+ [cytosol] + 2 Na+ [cytosol] + Pi [cytosol] | several | - | SLC23A2 or SLC23A1 | 18094143, 11396616, 17222174
MAR05035 | uridine [cytosol] <=> uridine [extracellular] | several | - | SLC29A1 or SLC29A2 | 12838422, 12006583, 14747464, 16595656, 17187757, 17279066, 7479738
MAR06351 | Na+ [extracellular] + uridine [extracellular] => Na+ [cytosol] + uridine [cytosol] | several | - | SLC28A2 or SLC28A1 | 12856181, 10772724
MAR07719 | uridine [cytosol] <=> uridine [mitochondria] | several | - | SLC29A1 | -
MAR08862 | uridine [cytosol] <=> uridine [nucleus] | several | - | - | -
MAR07718 | uridine [cytosol] <=> uridine [lysosome] | several | - | SLC29A3 | -
MAR11418: Uridine Transport in via Proton Symport Reversible | H+ [extracellular] + uridine [extracellular] <=> H+ [cytosol] + uridine [cytosol] | several | - | SLC28A3 | -
MAR06358 | 2 Na+ [extracellular] + uridine [extracellular] => 2 Na+ [cytosol] + uridine [cytosol] | several | - | SLC28A3 | 12856181
MAR05039 | deoxyadenosine [extracellular] + Na+ [extracellular] => deoxyadenosine [cytosol] + Na+ [cytosol] | several | - | SLC28A1 | 12856181, 10772724
MAR06367 | deoxyadenosine [cytosol] <=> deoxyadenosine [extracellular] | several | - | SLC29A1 or SLC29A2 | 12838422, 12006583, 14747464, 16595656, 17187757, 17279066, 7479738
MAR06363 | deoxyadenosine [extracellular] + 2 Na+ [extracellular] => deoxyadenosine [cytosol] + 2 Na+ [cytosol] | several | - | SLC28A3 | 12856181
MAR05040 | deoxycytidine [extracellular] + Na+ [extracellular] => deoxycytidine [cytosol] + Na+ [cytosol] | several | - | SLC28A1 | 12856181, 10772724
MAR06368 | deoxycytidine [cytosol] <=> deoxycytidine [extracellular] | several | - | SLC29A1 or SLC29A2 | 12838422, 12006583, 14747464, 16595656, 17187757, 17279066, 7479738
MAR06364 | deoxycytidine [extracellular] + 2 Na+ [extracellular] => deoxycytidine [cytosol] + 2 Na+ [cytosol] | several | - | SLC28A3 | 12856181
MAR08475 | deoxycytidine [cytosol] <=> deoxycytidine [mitochondria] | several | - | SLC29A1 or SLC29A2 | 12838422, 12006583, 14747464, 16595656, 17187757, 17279066, 7479738
MAR08476 | deoxycytidine [cytosol] <=> deoxycytidine [nucleus] | several | - | SLC29A1 or SLC29A2 | 12838422, 12006583, 14747464, 16595656, 17187757, 17279066, 7479738
MAR05041 | deoxyguanosine [extracellular] + Na+ [extracellular] => deoxyguanosine [cytosol] + Na+ [cytosol] | several | - | SLC28A2 | 12856181, 10772724
MAR06366 | deoxyguanosine [cytosol] <=> deoxyguanosine [extracellular] | several | - | SLC29A1 or SLC29A2 | 12838422, 12006583, 14747464, 16595656, 17187757, 17279066, 7479738
MAR06359 | deoxyguanosine [extracellular] + 2 Na+ [extracellular] => deoxyguanosine [cytosol] + 2 Na+ [cytosol] | several | - | SLC28A3 | 12856181
MAR04997 | deoxyguanosine [cytosol] => deoxyguanosine [mitochondria] | several | - | SLC29A1 or SLC29A2 | 12006583, 16595656, 17187757, 3566277
MAR05444 | ATP [cytosol] + H2O [cytosol] + S-glutathionyl-2-4-dinitrobenzene [cytosol] => ADP [cytosol] + H+ [cytosol] + Pi [cytosol] + S-glutathionyl-2-4-dinitrobenzene [extracellular] | several | - | ABCC5 | -
MAR05445 | ATP [cytosol] + H2O [cytosol] + S-glutathionyl-ethacrynic acid [cytosol] => ADP [cytosol] + H+ [cytosol] + Pi [cytosol] + S-glutathionyl-ethacrynic acid [extracellular] | several | - | ABCC5 | -
MAR05987 | Fe2+ [extracellular] + H+ [extracellular] => Fe2+ [cytosol] + H+ [cytosol] | several | - | SLC11A1 or SLC11A2 or SLC40A1 | 14530970
MAR09197 | Fe2+ [cytosol] => Fe2+ [extracellular] | several | - | SLC40A1 | -
MAR05420 | Fe2+ [cytosol] => Fe2+ [mitochondria] | several | - | SLC25A37 or SLC25A28 | -
MAR01046: Transport of Iron (Fe2+), Mitochondrial | Fe2+ [cytosol] + H+ [inner mitochondria] => Fe2+ [mitochondria] + H+ [mitochondria] | several | - | - | 10383398, 12755454
MAR05989 | H+ [extracellular] + zinc [extracellular] => H+ [cytosol] + zinc [cytosol] | several | - | SLC7A6 or SLC39A14 or SLC11A2 or SLC39A8 or SLC39A5 or SLC39A6 or SLC39A3 or SLC39A1 or SLC39A4 or SLC39A2 or SLC39A10 | 14530970
MAR06370 | zinc [cytosol] => zinc [extracellular] | several | - | SLC30A1 | 12748859
MAR09199 | zinc [cytosol] => zinc [Golgi apparatus] | several | - | SLC30A6 or SLC30A7 | -
MAR09200 | zinc [cytosol] <=> zinc [endoplasmic reticulum] | several | - | SLC39A7 | -
MAR06059 | H+ [extracellular] + thiamin [extracellular] => H+ [cytosol] + thiamin [cytosol] | several | - | SLC19A2 or SLC19A3 | 14770311
MAR01791: Thiamine Transport in via Proton Symport, Mitochondrial | thiamin [cytosol] + H+ [inner mitochondria] => H+ [mitochondria] + thiamin [mitochondria] | several | 2.3.1.21 | - | 12014993
MAR07592: Transport of Thiamine | ATP [cytosol] + H2O [cytosol] + thiamin [cytosol] => ADP [cytosol] + H+ [cytosol] + Pi [cytosol] + thiamin [extracellular] | several | - | - | 10964259, 8254515
MAR11320: Thiamine Transprot (Passive - Red Blood Cell) | thiamin [extracellular] <=> thiamin [cytosol] | several | - | - | 21749716
MAR11433: Thiamine Transport in via Proton Antiport | H+ [cytosol] + thiamin [extracellular] <=> H+ [extracellular] + thiamin [cytosol] | several | - | SLC19A2 or SLC19A3 | -
MAR06241 | noradrenaline [cytosol] <=> noradrenaline [extracellular] | several | - | SLC22A2 or SLC22A3 or SLC29A4 or SLC22A1 | 12883891
MAR06242 | 2 Na+ [extracellular] + noradrenaline [extracellular] => 2 Na+ [cytosol] + noradrenaline [cytosol] | several | - | SLC6A2 or SLC6A3 | -
MAR07637 | 2 ATP [cytosol] + 2 H2O [cytosol] + 3 noradrenaline [cytosol] => 2 ADP [cytosol] + 2 H+ [cytosol] + 3 noradrenaline [extracellular] + 2 Pi [cytosol] | several | - | SLC18A1 or SLC18A2 | -
MAR09615 | Na+ [extracellular] + noradrenaline [extracellular] => Na+ [cytosol] + noradrenaline [cytosol] | several | - | SLC6A2 or SLC6A3 | -
MAR01555: Secretion of Noradrenaline  via Secretory Vesicle (ATP Driven) | ATP [cytosol] + H2O [cytosol] + noradrenaline [cytosol] => ADP [cytosol] + H+ [cytosol] + noradrenaline [extracellular] + Pi [cytosol] | several | 2.7.7.18 | SLC18A1 or SLC18A2 | 12827358, 15383652
MAR06243 | serotonin [cytosol] <=> serotonin [extracellular] | several | - | SLC22A2 or SLC22A3 or SLC29A4 or SLC22A1 | 12883891
MAR06244 | 2 K+ [cytosol] + 2 Na+ [extracellular] + serotonin [extracellular] => 2 K+ [extracellular] + 2 Na+ [cytosol] + serotonin [cytosol] | several | - | SLC6A4 | -
MAR09905: Serotonin Transport by Ent4 | H+ [extracellular] + serotonin [extracellular] <=> H+ [cytosol] + serotonin [cytosol] | several | - | SLC29A4 | -
MAR09612 | Na+ [extracellular] + serotonin [extracellular] => Na+ [cytosol] + serotonin [cytosol] | several | - | - | -
MAR06251 | LTD4 [cytosol] <=> LTD4 [extracellular] | several | - | - | 12883891, 12856180, 11023036, 1554704, 18021224, 4553030, 793184, 8725559, 8781017, 12739169
MAR06253 | thromboxane B2 [cytosol] <=> thromboxane B2 [extracellular] | several | - | SLC22A10 | 12883891, 12856180, 11023036, 1554704, 18021224, 4553030, 793184, 8725559, 8781017, 12739169
MAR06254 | leukotriene A4 [cytosol] <=> leukotriene A4 [extracellular] | several | - | SLC22A10 | 12883891, 12856180, 11023036, 1554704, 18021224, 4553030, 793184, 8725559, 8781017, 12739169
MAR06255 | leukotriene B4 [cytosol] <=> leukotriene B4 [extracellular] | several | - | SLC22A10 | 12883891, 12856180, 11023036, 1554704, 18021224, 4553030, 793184, 8725559, 8781017, 12739169
MAR06256 | leukotriene F4 [cytosol] <=> leukotriene F4 [extracellular] | several | - | SLC22A10 | 12883891, 12856180, 11023036, 1554704, 18021224, 4553030, 793184, 8725559, 8781017, 12739169
MAR06257 | reverse triiodthyronine [cytosol] <=> reverse triiodthyronine [extracellular] | several | - | SLCO4A1 or SLCO1B1 or SLCO1C1 | 12883891, 12856180, 11023036, 1554704, 18021224, 4553030, 793184, 8725559, 8781017, 12739169
MAR06259 | prostaglandin A1 [cytosol] <=> prostaglandin A1 [extracellular] | several | - | SLC22A10 | 12883891, 12856180, 11023036, 1554704, 18021224, 4553030, 793184, 8725559, 8781017, 12739169